Biosynthesis of amino acids - Rhodococcus sp. DN22
KEGG pathway rhoo01230
Organism: Rhodococcus sp. DN22 (Prokaryotes > Bacteria > Actinomycetota > Rhodococcus)
Projected from a reference pathway through KEGG orthologs, so not all of it need apply to this organism.
Only part of this genome's gene assignments is listed here.
Class: Pathway map

This map presents a modular architecture of the biosynthesis pathways of twenty amino acids, which may be viewed as consisting of the core part and its extensions. The core part is the KEGG module for conversion of three-carbon compounds from glyceraldehyde-3P to pyruvate, together with the pathways around serine and glycine. This KEGG module is the most conserved one in the KEGG MODULE database and is found in almost all the completely sequenced genomes. The extensions are the pathways containing the reaction modules RM001, RM033, RM032, and RM002 for biosynthesis of branched-chain amino acids (left) and basic amino acids (bottom), and the pathways for biosynthesis of histidine and aromatic amino acids (top right). It is interesting to note that the so-called essential amino acids that cannot be synthesized in human and other organisms generally appear in these extensions. Furthermore, the bottom extension of basic amino acids appears to be most divergent containing multiple pathways for lysine biosynthesis and multiple gene sets for arginine biosynthesis.

Valine/isoleucine biosynthesis, pyruvate => valine / 2-oxobutanoate => isoleucine (module M00019, complete in this genome):
Step 1: Pyruvate => (S)-2-Acetolactate. (S)-2-Acetolactate + CO2 <=> 2 Pyruvate (R00226, EC 2.2.1.6). Catalysed by acetolactate synthase I/III small subunit: ilvN (RA302_11640).
Step 2: (S)-2-Acetolactate <=> 3-Hydroxy-3-methyl-2-oxobutanoic acid (R05071, EC 1.1.1.86). Catalysed by ketol-acid reductoisomerase: ilvC (RA302_11645).
Step 3: 3-Hydroxy-3-methyl-2-oxobutanoic acid => (R)-2,3-Dihydroxy-3-methylbutanoate. (R)-2,3-Dihydroxy-3-methylbutanoate + NADP+ <=> 3-Hydroxy-3-methyl-2-oxobutanoic acid + NADPH + H+ (R04440, EC 1.1.1.86). Catalysed by ketol-acid reductoisomerase: ilvC.
* Alternative to steps 2-3: (S)-2-Acetolactate => (R)-2,3-Dihydroxy-3-methylbutanoate. (R)-2,3-Dihydroxy-3-methylbutanoate + NADP+ <=> (S)-2-Acetolactate + NADPH + H+ (R04439, EC 1.1.1.86). Catalysed by ketol-acid reductoisomerase: ilvC.
Step 4: (R)-2,3-Dihydroxy-3-methylbutanoate => 3-Methyl-2-oxobutanoic acid. (R)-2,3-Dihydroxy-3-methylbutanoate <=> 3-Methyl-2-oxobutanoic acid + H2O (R04441, EC 4.2.1.9). Catalysed by dihydroxy-acid dehydratase: ilvD (RA302_11625), ilvD (RA302_24580).
Step 5: 3-Methyl-2-oxobutanoic acid <=> L-Valine. Reaction R01214.
Step 6: New starting compound: 2-Oxobutanoate => (S)-2-Aceto-2-hydroxybutanoate. Pyruvate + 2-Oxobutanoate <=> (S)-2-Aceto-2-hydroxybutanoate + CO2 (R08648, EC 2.2.1.6). Catalysed by acetolactate synthase I/III small subunit: ilvN.
Step 7: (S)-2-Aceto-2-hydroxybutanoate <=> (R)-3-Hydroxy-3-methyl-2-oxopentanoate (R05069, EC 1.1.1.86). Catalysed by ketol-acid reductoisomerase: ilvC.
Step 8: (R)-3-Hydroxy-3-methyl-2-oxopentanoate => (R)-2,3-Dihydroxy-3-methylpentanoate. (R)-2,3-Dihydroxy-3-methylpentanoate + NADP+ <=> (R)-3-Hydroxy-3-methyl-2-oxopentanoate + NADPH + H+ (R05068, EC 1.1.1.86). Catalysed by ketol-acid reductoisomerase: ilvC.
Step 9: (R)-2,3-Dihydroxy-3-methylpentanoate => (S)-3-Methyl-2-oxopentanoic acid. (R)-2,3-Dihydroxy-3-methylpentanoate <=> (S)-3-Methyl-2-oxopentanoic acid + H2O (R05070, EC 4.2.1.9). Catalysed by dihydroxy-acid dehydratase: ilvD.
Step 10: (S)-3-Methyl-2-oxopentanoic acid <=> L-Isoleucine. Reaction R02199.

Histidine biosynthesis, PRPP => histidine (module M00026, complete in this genome):
Step 1: 5-Phospho-alpha-D-ribose 1-diphosphate => 1-(5-Phospho-D-ribosyl)-ATP. 1-(5-Phospho-D-ribosyl)-ATP + Diphosphate <=> ATP + 5-Phospho-alpha-D-ribose 1-diphosphate (R01071, EC 2.4.2.17). Catalysed by ATP phosphoribosyltransferase: hisG (RA302_15095).
Step 2: 1-(5-Phospho-D-ribosyl)-ATP => Phosphoribosyl-AMP. Reaction R04035.
Step 3: Phosphoribosyl-AMP => 5-(5-Phospho-D-ribosylaminoformimino)-1-(5-phosphoribosyl)-imidazole-4-carboxamide. Phosphoribosyl-AMP + H2O <=> 5-(5-Phospho-D-ribosylaminoformimino)-1-(5-phosphoribosyl)-imidazole-4-carboxamide (R04037, EC 3.5.4.19). Catalysed by phosphoribosyl-AMP cyclohydrolase: hisI (RA302_16410).
Step 4: 5-(5-Phospho-D-ribosylaminoformimino)-1-(5-phosphoribosyl)-imidazole-4-carboxamide <=> N-(5'-Phospho-D-1'-ribulosylformimino)-5-amino-1-(5''-phospho-D-ribosyl)-4-imidazolecarboxamide (R04640, EC 5.3.1.16). Catalysed by phosphoribosyl isomerase A: priA (RA302_16440).
Step 5: N-(5'-Phospho-D-1'-ribulosylformimino)-5-amino-1-(5''-phospho-D-ribosyl)-4-imidazolecarboxamide => D-erythro-1-(Imidazol-4-yl)glycerol 3-phosphate. N-(5'-Phospho-D-1'-ribulosylformimino)-5-amino-1-(5''-phospho-D-ribosyl)-4-imidazolecarboxamide + L-Glutamine <=> D-erythro-1-(Imidazol-4-yl)glycerol 3-phosphate + 1-(5'-Phosphoribosyl)-5-amino-4-imidazolecarboxamide + L-Glutamate (R04558, EC 4.3.2.10). Catalysed by imidazole glycerol-phosphate synthase subunit HisF: hisF (RA302_16430); imidazole glycerol-phosphate synthase subunit HisH: hisH (RA302_16450).
Step 6: D-erythro-1-(Imidazol-4-yl)glycerol 3-phosphate => 3-(Imidazol-4-yl)-2-oxopropyl phosphate. D-erythro-1-(Imidazol-4-yl)glycerol 3-phosphate <=> 3-(Imidazol-4-yl)-2-oxopropyl phosphate + H2O (R03457, EC 4.2.1.19). Catalysed by imidazoleglycerol-phosphate dehydratase: hisB (RA302_16465).
Step 7: 3-(Imidazol-4-yl)-2-oxopropyl phosphate => L-Histidinol phosphate. Reaction R03243.
Step 8: L-Histidinol phosphate => L-Histidinol. L-Histidinol phosphate + H2O <=> L-Histidinol + Orthophosphate (R03013, EC 3.1.3.15). Catalysed by histidinol-phosphatase: hisN (RA302_11135), hisN (RA302_34390).
Step 9: L-Histidinol => L-Histidinal. L-Histidinol + NAD+ <=> L-Histidinal + NADH + H+ (R03012, EC 1.1.1.23). Catalysed by histidinol dehydrogenase: hisD (RA302_16475).
Step 10: L-Histidinal => L-Histidine. L-Histidinal + H2O + NAD+ <=> L-Histidine + NADH + H+ (R01163, EC 1.1.1.23). Catalysed by histidinol dehydrogenase: hisD.

Shikimate pathway, phosphoenolpyruvate + erythrose-4P => chorismate (module M00022, complete in this genome):
Step 1: Phosphoenolpyruvate + D-Erythrose 4-phosphate => 2-Dehydro-3-deoxy-D-arabino-heptonate 7-phosphate. Phosphoenolpyruvate + D-Erythrose 4-phosphate + H2O <=> 2-Dehydro-3-deoxy-D-arabino-heptonate 7-phosphate + Orthophosphate (R01826, EC 2.5.1.54). Catalysed by 3-deoxy-7-phosphoheptulonate synthase: RA302_17105.
Step 2: 2-Dehydro-3-deoxy-D-arabino-heptonate 7-phosphate => 3-Dehydroquinate. 2-Dehydro-3-deoxy-D-arabino-heptonate 7-phosphate <=> 3-Dehydroquinate + Orthophosphate (R03083, EC 4.2.3.4). Catalysed by 3-dehydroquinate synthase: aroB (RA302_14150).
Step 3: 3-Dehydroquinate => 3-Dehydroshikimate. 3-Dehydroquinate <=> 3-Dehydroshikimate + H2O (R03084, EC 4.2.1.10). Catalysed by 3-dehydroquinate dehydratase II: aroQ (RA302_14155), aroQ (RA302_18270).
Step 4: 3-Dehydroshikimate => Shikimate. Reaction R02413.
Step 5: Shikimate => Shikimate 3-phosphate. Reaction R02412.
Step 6: Shikimate 3-phosphate => 5-O-(1-Carboxyvinyl)-3-phosphoshikimate. Phosphoenolpyruvate + Shikimate 3-phosphate <=> Orthophosphate + 5-O-(1-Carboxyvinyl)-3-phosphoshikimate (R03460, EC 2.5.1.19). Catalysed by 3-phosphoshikimate 1-carboxyvinyltransferase: aroA (RA302_10805).
Step 7: 5-O-(1-Carboxyvinyl)-3-phosphoshikimate => Chorismate. 5-O-(1-Carboxyvinyl)-3-phosphoshikimate <=> Chorismate + Orthophosphate (R01714, EC 4.2.3.5). Catalysed by chorismate synthase: aroC (RA302_14140).

Ornithine biosynthesis, glutamate => ornithine (module M00028, complete in this genome):
Step 1: L-Glutamate => N-Acetyl-L-glutamate. Acetyl-CoA + L-Glutamate <=> CoA + N-Acetyl-L-glutamate (R00259, EC 2.3.1.1). Catalysed by glutamate N-acetyltransferase / amino-acid N-acetyltransferase: argJ (RA302_15610).
Step 2: N-Acetyl-L-glutamate => N-Acetyl-L-glutamate 5-phosphate. ATP + N-Acetyl-L-glutamate <=> ADP + N-Acetyl-L-glutamate 5-phosphate (R02649, EC 2.7.2.8). Catalysed by acetylglutamate kinase: argB (RA302_15605).
Step 3: N-Acetyl-L-glutamate 5-phosphate => N-Acetyl-L-glutamate 5-semialdehyde. N-Acetyl-L-glutamate 5-semialdehyde + Orthophosphate + NADP+ <=> N-Acetyl-L-glutamate 5-phosphate + NADPH + H+ (R03443, EC 1.2.1.38). Catalysed by N-acetyl-gamma-glutamyl-phosphate reductase: argC (RA302_15615).
Step 4: N-Acetyl-L-glutamate 5-semialdehyde => N-Acetylornithine. Reaction R02283.
Step 5: N-Acetylornithine => L-Ornithine. N-Acetylornithine + H2O <=> Acetate + L-Ornithine (R00669, EC 3.5.1.16). Catalysed by acetylornithine deacetylase: argE (RA302_01940). Alternatively: N-Acetylornithine + L-Glutamate <=> L-Ornithine + N-Acetyl-L-glutamate (R02282, EC 2.3.1.35). Catalysed by glutamate N-acetyltransferase / amino-acid N-acetyltransferase: argJ.

Lysine biosynthesis, succinyl-DAP pathway, aspartate => lysine (module M00016, complete in this genome):
Step 1: L-Aspartate => 4-Phospho-L-aspartate. Reaction R00480.
Step 2: 4-Phospho-L-aspartate => L-Aspartate 4-semialdehyde. Reaction R02291.
Step 3: L-Aspartate 4-semialdehyde => (2S,4S)-4-Hydroxy-2,3,4,5-tetrahydrodipicolinate. Reaction R10147.
Step 4: (2S,4S)-4-Hydroxy-2,3,4,5-tetrahydrodipicolinate => 2,3,4,5-Tetrahydrodipicolinate. 2,3,4,5-Tetrahydrodipicolinate + NAD+ + H2O <=> (2S,4S)-4-Hydroxy-2,3,4,5-tetrahydrodipicolinate + NADH + H+ (R04198, EC 1.17.1.8). Catalysed by 4-hydroxy-tetrahydrodipicolinate reductase: dapB (RA302_12790). Alternatively: 2,3,4,5-Tetrahydrodipicolinate + NADP+ + H2O <=> (2S,4S)-4-Hydroxy-2,3,4,5-tetrahydrodipicolinate + NADPH + H+ (R04199, EC 1.17.1.8). Catalysed by 4-hydroxy-tetrahydrodipicolinate reductase: dapB.
Step 5: 2,3,4,5-Tetrahydrodipicolinate => N-Succinyl-2-L-amino-6-oxoheptanedioate. Succinyl-CoA + 2,3,4,5-Tetrahydrodipicolinate + H2O <=> CoA + N-Succinyl-2-L-amino-6-oxoheptanedioate (R04365, EC 2.3.1.117). Catalysed by 2,3,4,5-tetrahydropyridine-2,6-dicarboxylate N-succinyltransferase: dapD (RA302_20245).
Step 6: N-Succinyl-2-L-amino-6-oxoheptanedioate => N-Succinyl-LL-2,6-diaminoheptanedioate. Reaction R04475.
Step 7: N-Succinyl-LL-2,6-diaminoheptanedioate => LL-2,6-Diaminoheptanedioate. Reaction R02734.
Step 8: LL-2,6-Diaminoheptanedioate <=> meso-2,6-Diaminoheptanedioate (R02735, EC 5.1.1.7). Catalysed by diaminopimelate epimerase: dapF (RA302_13165).
Step 9: meso-2,6-Diaminoheptanedioate => L-Lysine. meso-2,6-Diaminoheptanedioate <=> L-Lysine + CO2 (R00451, EC 4.1.1.20). Catalysed by diaminopimelate decarboxylase: lysA (RA302_18630), lysA (RA302_18975).

Glycolysis, core module involving three-carbon compounds (module M00002, complete in this genome):
Step 1: Glycerone phosphate <=> D-Glyceraldehyde 3-phosphate. D-Glyceraldehyde 3-phosphate <=> Glycerone phosphate (R01015, EC 5.3.1.1). Catalysed by triosephosphate isomerase (TIM): tpiA (RA302_14340).
Step 2: D-Glyceraldehyde 3-phosphate <=> 3-Phospho-D-glyceroyl phosphate. D-Glyceraldehyde 3-phosphate + Orthophosphate + NAD+ <=> 3-Phospho-D-glyceroyl phosphate + NADH + H+ (R01061, EC 1.2.1.12). Catalysed by glyceraldehyde 3-phosphate dehydrogenase (phosphorylating): gap (RA302_14330).
Step 3: 3-Phospho-D-glyceroyl phosphate <=> 3-Phospho-D-glycerate. Reaction R01512.
Step 4: 3-Phospho-D-glycerate <=> 2-Phospho-D-glycerate. Reaction R01518.
Step 5: 2-Phospho-D-glycerate <=> Phosphoenolpyruvate. 2-Phospho-D-glycerate <=> Phosphoenolpyruvate + H2O (R00658, EC 4.2.1.11). Catalysed by enolase 1/2/3: eno (RA302_20805), eno (RA302_30560).
Step 6: Phosphoenolpyruvate => Pyruvate. ATP + Pyruvate <=> ADP + Phosphoenolpyruvate (R00200, EC 2.7.1.40). Catalysed by pyruvate kinase: pyk (RA302_15865).

Pentose phosphate pathway, non-oxidative phase, fructose-6P => ribose-5P (module M00007, complete in this genome):
Step 1: D-Fructose 6-phosphate + D-Glyceraldehyde 3-phosphate <=> D-Erythrose 4-phosphate + D-Xylulose 5-phosphate (R01067, EC 2.2.1.1). Catalysed by transketolase: tkt (RA302_14415).
Step 2: D-Erythrose 4-phosphate + D-Fructose 6-phosphate <=> Sedoheptulose 7-phosphate + D-Glyceraldehyde 3-phosphate. Sedoheptulose 7-phosphate + D-Glyceraldehyde 3-phosphate <=> D-Erythrose 4-phosphate + D-Fructose 6-phosphate (R08575, EC 2.2.1.2). Catalysed by transaldolase: tal (RA302_14410).
Step 3: Sedoheptulose 7-phosphate + D-Glyceraldehyde 3-phosphate <=> D-Ribose 5-phosphate + D-Xylulose 5-phosphate (R01641, EC 2.2.1.1). Catalysed by transketolase: tkt.
Step 4: D-Xylulose 5-phosphate <=> D-Ribulose 5-phosphate. D-Ribulose 5-phosphate <=> D-Xylulose 5-phosphate (R01529, EC 5.1.3.1). Catalysed by ribulose-phosphate 3-epimerase: rpe (RA302_14280).
Step 5: D-Ribulose 5-phosphate <=> D-Ribose 5-phosphate. Reaction R01056.

Serine biosynthesis, glycerate-3P => serine (module M00020, complete in this genome):
Step 1: 3-Phospho-D-glycerate <=> 3-Phosphonooxypyruvate. 3-Phospho-D-glycerate + NAD+ <=> 3-Phosphonooxypyruvate + NADH + H+ (R01513, EC 1.1.1.95). Catalysed by D-3-phosphoglycerate dehydrogenase / 2-oxoglutarate reductase: serA (RA302_11650).
Step 2: 3-Phosphonooxypyruvate <=> O-Phospho-L-serine. O-Phospho-L-serine + 2-Oxoglutarate <=> 3-Phosphonooxypyruvate + L-Glutamate (R04173, EC 2.6.1.52). Catalysed by phosphoserine aminotransferase: serC (RA302_22550).
Step 3: O-Phospho-L-serine => L-Serine. O-Phospho-L-serine + H2O <=> L-Serine + Orthophosphate (R00582, EC 3.1.3.3). Catalysed by phosphoserine phosphatase: serB (RA302_11440).

Cysteine biosynthesis, serine => cysteine (module M00021, complete in this genome):
Step 1: L-Serine => O-Acetyl-L-serine. L-Serine + Acetyl-CoA <=> O-Acetyl-L-serine + CoA (R00586, EC 2.3.1.30). Catalysed by serine O-acetyltransferase: epsC (RA302_05285).
Step 2: O-Acetyl-L-serine + Hydrogen sulfide => L-Cysteine. O-Acetyl-L-serine + Hydrogen sulfide <=> L-Cysteine + Acetate (R00897, EC 2.5.1.47). Catalysed by cysteine synthase: RA302_08385.

Citrate cycle, first carbon oxidation, oxaloacetate => 2-oxoglutarate (module M00010, complete in this genome):
Step 1: Oxaloacetate + Acetyl-CoA => Citrate. Citrate + CoA <=> Acetyl-CoA + H2O + Oxaloacetate (R00351, EC 2.3.3.5). Catalysed by 2-methylcitrate synthase: RA302_24505.
Step 2: Citrate => Isocitrate. Citrate <=> cis-Aconitate + H2O (R01325, EC 4.2.1.3). Catalysed by aconitate hydratase A / 2-methylisocitrate dehydratase: acnA (RA302_14530). Then: Isocitrate <=> cis-Aconitate + H2O (R01900, EC 4.2.1.3). Catalysed by aconitate hydratase A / 2-methylisocitrate dehydratase: acnA. Alternatively: Citrate <=> Isocitrate (R01324, EC 4.2.1.3). Catalysed by aconitate hydratase A / 2-methylisocitrate dehydratase: acnA.
Step 3: Isocitrate => 2-Oxoglutarate. Reaction R01899 then R00268 or R00267 or R00709.

Proline biosynthesis, glutamate => proline (module M00015, complete in this genome):
Step 1: L-Glutamate => L-Glutamyl 5-phosphate. ATP + L-Glutamate <=> ADP + L-Glutamyl 5-phosphate (R00239, EC 2.7.2.11). Catalysed by glutamate 5-kinase: proB (RA302_18185).
Step 2: L-Glutamyl 5-phosphate => L-Glutamate 5-semialdehyde. Reaction R03313.
Step 3: L-Glutamate 5-semialdehyde => (S)-1-Pyrroline-5-carboxylate. L-Glutamate 5-semialdehyde <=> (S)-1-Pyrroline-5-carboxylate + H2O (R03314). Non-enzymatic.
Step 4: (S)-1-Pyrroline-5-carboxylate => L-Proline. L-Proline + NADP+ <=> (S)-1-Pyrroline-5-carboxylate + NADPH + H+ (R01251, EC 1.5.1.2). Catalysed by pyrroline-5-carboxylate reductase: proC (RA302_08175).

Formaldehyde assimilation, ribulose monophosphate pathway (module M00345, partly present):
Step 1: D-Ribulose 5-phosphate + Formaldehyde <=> D-arabino-Hex-3-ulose 6-phosphate. Reaction R05338.
Step 2: D-arabino-Hex-3-ulose 6-phosphate <=> D-Fructose 6-phosphate. Reaction R05339.
Step 3: D-Fructose 6-phosphate <=> D-Fructose 1,6-bisphosphate. ATP + D-Fructose 6-phosphate <=> ADP + D-Fructose 1,6-bisphosphate (R00756, EC 2.7.1.11). Catalysed by ATP-dependent phosphofructokinase / diphosphate-dependent phosphofructokinase: RA302_11595.
Step 4: D-Fructose 1,6-bisphosphate <=> D-Glyceraldehyde 3-phosphate. D-Fructose 1,6-bisphosphate <=> Glycerone phosphate + D-Glyceraldehyde 3-phosphate (R01068, EC 4.1.2.13). Catalysed by fructose-bisphosphate aldolase, class II: fbaA (RA302_07050).

Arginine biosynthesis, ornithine => arginine (module M00844, partly present):
Step 1: Carbamoyl phosphate + L-Ornithine => L-Citrulline. Carbamoyl phosphate + L-Ornithine <=> Orthophosphate + L-Citrulline (R01398, EC 2.1.3.3). Catalysed by ornithine carbamoyltransferase: argF (RA302_15595).
Step 2: L-Citrulline + L-Aspartate => N-(L-Arginino)succinate. Reaction R01954.
Step 3: N-(L-Arginino)succinate => L-Arginine + Fumarate. N-(L-Arginino)succinate <=> Fumarate + L-Arginine (R01086, EC 4.3.2.1). Catalysed by argininosuccinate lyase: argH (RA302_15580).

Further reactions:
* L-Homoserine => O-Succinyl-L-homoserine. Succinyl-CoA + L-Homoserine <=> CoA + O-Succinyl-L-homoserine (R01777, EC 2.3.1.46). Catalysed by homoserine O-acetyltransferase/O-succinyltransferase: RA302_09995.
* L-Homoserine => O-Phospho-L-homoserine. ATP + L-Homoserine <=> ADP + O-Phospho-L-homoserine (R01771, EC 2.7.1.39). Catalysed by homoserine kinase: thrB (RA302_18960).
* L-Homocysteine => L-Methionine. 5-Methyltetrahydrofolate + L-Homocysteine <=> Tetrahydrofolate + L-Methionine (R00946, EC 2.1.1.13). Catalysed by 5-methyltetrahydrofolate--homocysteine methyltransferase: metH (RA302_15120), metH (RA302_33365).
* N-Acetyl-L-citrulline => L-Citrulline. N-Acetyl-L-citrulline + H2O <=> Acetate + L-Citrulline (R09107, EC 3.5.1.16). Catalysed by acetylornithine deacetylase: argE.
* L-Threonine => 2-Oxobutanoate. L-Threonine <=> 2-Oxobutanoate + Ammonia (R00996, EC 4.3.1.19). Catalysed by threonine dehydratase: ilvA (RA302_20705).
* L-Methionine => S-Adenosyl-L-methionine. Orthophosphate + Diphosphate + S-Adenosyl-L-methionine <=> ATP + L-Methionine + H2O (R00177, EC 2.5.1.6). Catalysed by S-adenosylmethionine synthetase: metK (RA302_14240).
* N-(5-Phospho-D-ribosyl)anthranilate <=> 1-(2-Carboxyphenylamino)-1-deoxy-D-ribulose 5-phosphate (R03509, EC 5.3.1.24). Catalysed by phosphoribosyl isomerase A: priA.
* 1-(2-Carboxyphenylamino)-1-deoxy-D-ribulose 5-phosphate => Indoleglycerol phosphate. 1-(2-Carboxyphenylamino)-1-deoxy-D-ribulose 5-phosphate <=> Indoleglycerol phosphate + CO2 + H2O (R03508, EC 4.1.1.48). Catalysed by indole-3-glycerol phosphate synthase: trpC (RA302_15905).
* Indoleglycerol phosphate => L-Tryptophan. L-Serine + Indoleglycerol phosphate <=> L-Tryptophan + D-Glyceraldehyde 3-phosphate + H2O (R02722, EC 4.2.1.20). Catalysed by tryptophan synthase alpha chain: trpA (RA302_15895).
* O-Phospho-L-homoserine => L-Threonine. O-Phospho-L-homoserine + H2O <=> L-Threonine + Orthophosphate (R01466, EC 4.2.3.1). Catalysed by threonine synthase: thrC (RA302_18965).
* (R)-2-Methylmalate => 2-Methylmaleate. (R)-2-Methylmalate <=> 2-Methylmaleate + H2O (R03896, EC 4.2.1.35). Catalysed by 3-isopropylmalate/(R)-2-methylmalate dehydratase large subunit: leuC (RA302_11700); 3-isopropylmalate/(R)-2-methylmalate dehydratase small subunit: leuD (RA302_11705).
* 2-Methylmaleate => D-erythro-3-Methylmalate. 2-Methylmaleate + H2O <=> D-erythro-3-Methylmalate (R03898, EC 4.2.1.35). Catalysed by 3-isopropylmalate/(R)-2-methylmalate dehydratase large subunit: leuC; 3-isopropylmalate/(R)-2-methylmalate dehydratase small subunit: leuD.
* Prephenate => Phenylpyruvate. Prephenate <=> Phenylpyruvate + H2O + CO2 (R01373, EC 4.2.1.51). Catalysed by prephenate dehydratase: pheA (RA302_01005).
* L-Arogenate => L-Phenylalanine. L-Arogenate <=> L-Phenylalanine + H2O + CO2 (R00691, EC 4.2.1.51). Catalysed by prephenate dehydratase: pheA.
* L-Serine + L-Homocysteine => L-Cystathionine. L-Serine + L-Homocysteine <=> L-Cystathionine + H2O (R01290, EC 4.2.1.22). Catalysed by cystathionine beta-synthase: RA302_20715.
* L-Aspartate 4-semialdehyde => L-2,4-Diaminobutanoate. L-Glutamate + L-Aspartate 4-semialdehyde <=> 2-Oxoglutarate + L-2,4-Diaminobutanoate (R06977, EC 2.6.1.76). Catalysed by diaminobutyrate-2-oxoglutarate transaminase: ectB (RA302_18160).
* 3-Methyl-2-oxobutanoic acid => alpha-Isopropylmalate. alpha-Isopropylmalate + CoA <=> Acetyl-CoA + 3-Methyl-2-oxobutanoic acid + H2O (R01213, EC 2.3.3.13). Catalysed by 2-isopropylmalate synthase: RA302_05185.
* alpha-Isopropylmalate => (2R,3S)-3-Isopropylmalate. (2R,3S)-3-Isopropylmalate <=> alpha-Isopropylmalate (R10170, EC 4.2.1.33). Catalysed by 3-isopropylmalate/(R)-2-methylmalate dehydratase large subunit: leuC; 3-isopropylmalate/(R)-2-methylmalate dehydratase small subunit: leuD.
* L-Aspartate => L-Asparagine. ATP + L-Aspartate + L-Glutamine + H2O <=> AMP + Diphosphate + L-Asparagine + L-Glutamate (R00578, EC 6.3.5.4). Catalysed by asparagine synthase (glutamine-hydrolysing): asnB (RA302_17230).
* L-Glutamine => L-Glutamate. 2 L-Glutamate + NADP+ <=> L-Glutamine + 2-Oxoglutarate + NADPH + H+ (R00114, EC 1.4.1.13). Catalysed by glutamate synthase (NADPH) large chain: gltB (RA302_00300).
* Glycine <=> L-Serine. 5,10-Methylenetetrahydrofolate + Glycine + H2O <=> Tetrahydrofolate + L-Serine (R00945, EC 2.1.2.1). Catalysed by glycine hydroxymethyltransferase: glyA (RA302_18930), glyA (RA302_20640).
* L-Serine => Pyruvate. L-Serine <=> Pyruvate + Ammonia (R00220, EC 4.3.1.19). Catalysed by threonine dehydratase: ilvA.
* 2-Oxoglutarate <=> L-Glutamate. L-Alanine + 2-Oxoglutarate <=> Pyruvate + L-Glutamate (R00258, EC 2.6.1.2). Catalysed by alanine-synthesizing transaminase: RA302_05085.
* (S)-1-Pyrroline-5-carboxylate => L-Proline. L-Proline + NAD+ <=> (S)-1-Pyrroline-5-carboxylate + NADH + H+ (R01248, EC 1.5.1.2). Catalysed by pyrroline-5-carboxylate reductase: proC.
* O-Phospho-L-serine => L-Cysteine. O-Phospho-L-serine + Hydrogen sulfide <=> L-Cysteine + Orthophosphate (R07274, EC 2.5.1.47). Catalysed by cysteine synthase: RA302_08385.
* L-Histidinol => L-Histidine. L-Histidinol + 2 NAD+ + H2O <=> L-Histidine + 2 NADH + 2 H+ (R01158, EC 1.1.1.23). Catalysed by histidinol dehydrogenase: hisD.

Modules complete in this genome:
* Valine/isoleucine biosynthesis, pyruvate => valine / 2-oxobutanoate => isoleucine (M00019)
* Serine biosynthesis, glycerate-3P => serine (M00020)
* Cysteine biosynthesis, serine => cysteine (M00021)
* Shikimate pathway, phosphoenolpyruvate + erythrose-4P => chorismate (M00022)
* Histidine biosynthesis, PRPP => histidine (M00026)
* Ornithine biosynthesis, glutamate => ornithine (M00028)
* Ectoine biosynthesis, aspartate => ectoine (M00033)
* Citrate cycle, first carbon oxidation, oxaloacetate => 2-oxoglutarate (M00010)
* Glycolysis, core module involving three-carbon compounds (M00002)
* Pentose phosphate pathway, non-oxidative phase, fructose-6P => ribose-5P (M00007)
* Proline biosynthesis, glutamate => proline (M00015)
* Lysine biosynthesis, succinyl-DAP pathway, aspartate => lysine (M00016)
* Isoleucine biosynthesis, threonine => 2-oxobutanoate => isoleucine (M00570)
* Leucine biosynthesis, 2-oxoisovalerate => 2-oxoisocaproate (M00432)
